AGORA2 Streptococcus mutans M2A: Vitamin A metabolism
Organism: Streptococcus mutans M2A
4 reactions and 5 genes.

reaction | equation | compartment | EC | gene rule | PMID
Retinol Dehydrogenase (All-Trans) | NAD+ + All-trans-Retinol <=> H+ + NADH + All-trans-Retinal | cytosol | 1.1.1.1, 1.1.1.105 | SMU74_RS00895 or SMU74_RS01920 | -
Retinol Isomerase (11-Cis) | All-trans-Retinol <=> 11-cis-retinol | cytosol | 5.2.1.7 | tpiA [WP_002263313.1] | -
Long-Chain-Alcohol O-Fatty-Acyltransferase | Palmitoyl-CoA (n-C16:0CoA) + 11-cis-retinol <=> 11-Cis-Retinyl-Palmitate + CoA | cytosol | 2.3.1.75, 2.3.1.76, 2.3.1.135 | SMU74_RS05630 or WP_002288356.1 | -
Acyl-CoA:retinol O-acyltransferase | Acyl coenzyme A + All-trans-Retinol <=> Retinyl Ester + CoA + H+ | cytosol | - | SMU74_RS05630 or WP_002288356.1 | -

Genes: SMU74_RS05630, WP_002288356.1, SMU74_RS00895, SMU74_RS01920, tpiA